# De Novo Triacylglycerol Biosynthesis TG(18:0/24:1(15Z)/18:3(6Z,9Z,12Z)) (SMP0152377, PW154046)

Organism: Bos taurus
Category: Metabolite Pathway / Metabolic
Propagated by homology from SMP0018569

## Summary
A triglyceride (TG, triacylglycerol, TAG, or triacylglyceride) is an ester derived from glycerol and three fatty acids. Triglycerides are the main constituents of body fat in humans and other animals, as well as vegetable fat. They are also present in the blood to enable the bidirectional transference of adipose fat and blood glucose from the liver, and are a major component of human skin oils. (Wikipedia) De novo biosynthesis of triglycerides is also known as the phosphatidic acid pathway, and it is mainly associated with the liver and adipose tissue. All membrane-localized enzymes are coloured dark green in the image. First, dihydroxyacetone phosphate (or glycerone phosphate) from glycolysis is used by the cytosolic enzyme glycerol-3-phosphate dehydrogenase [NAD(+)] to synthesize sn-glycerol 3-phosphate. Second, the mitochondrial outer membrane enzyme glycerol-3-phosphate acyltransferase esterifies an acyl-group to the sn-1 position of sn-glycerol 3-phosphate to form 1-acyl-sn-glycerol 3-phosphate (lysophosphatidic acid or LPA). The next three steps are localized to the endoplasmic reticulum membrane. The enzyme 1-acyl-sn-glycerol-3-phosphate acyltransferase converts LPA into phosphatidic acid (1,2-diacyl-sn-glycerol 3-phosphate) by esterifying an acyl-group to the sn-2 position of the glycerol backbone. Next, magnesium-dependent phosphatidate phosphatase catalyzes the conversion of phosphatidic acid into diacylglycerol. Last, the enzyme diacylglycerol O-acyltransferase synthesizes triacylglycerol from diacylglycerol and a fatty acyl-CoA.

## Proteins
Glycerol-3-phosphate dehydrogenase [NAD(+)], cytoplasmic (GPD1, Q5EA88)

## Metabolites
Coenzyme A; DG(18:0/24:1(15Z)/0:0); Dihydroxyacetone phosphate; Glycerol 3-phosphate; Hydrogen Ion; LysoPA(18:0/0:0); NAD; NADH; Nervonoyl-CoA; PA(18:0/24:1(15Z)); Phosphate; Stearoyl-CoA; TG(18:0/24:1(15Z)/18:3(6Z,9Z,12Z)); Water; γ-Linolenoyl-CoA

## Reactions among these elements
1. Dihydroxyacetone phosphate + NADH => Glycerol 3-phosphate + NAD; catalyst: Glycerol-3-phosphate dehydrogenase [NAD(+)], cytoplasmic (GPD1)
2. Stearoyl-CoA + Glycerol 3-phosphate => Coenzyme A + LysoPA(18:0/0:0); catalyst: Glycerol-3-phosphate acyltransferase (GNPAT), glycerol-3-phosphate acyltransferase
3. LysoPA(18:0/0:0) + Nervonoyl-CoA => Coenzyme A + PA(18:0/24:1(15Z)); catalyst: 1-Acyl-sn-glycerol-3-phosphate acyltransferase (AGPAT1)
4. PA(18:0/24:1(15Z)) + Water => DG(18:0/24:1(15Z)/0:0) + Phosphate; catalyst: Phosphatidate phosphatase
5. DG(18:0/24:1(15Z)/0:0) + γ-Linolenoyl-CoA => TG(18:0/24:1(15Z)/18:3(6Z,9Z,12Z)) + Coenzyme A; catalyst: Diacylglycerol O-acyltransferase

## References
PMID 16305752, PMID 16276094, PMID 11860120, PMID 19393038, PMID 11827942, PMID 12077321